modelPP_Glucoseoxidase (edkerk/pcSecYeastSpecies): Alternate Carbon Metabolism
Organism: Komagataella phaffii GS115
5 reactions.
The model file names no subsystems; reactions are grouped by the subsystem or pathway that their identifiers have in BiGG, VMH, KEGG or MetaCyc, so a group may be only a fragment of its pathway.

- ATP + D-Fructose 1-phosphate -> H+ + ADP + D-Fructose 1,6-bisphosphate in the cytoplasm. fructose-1-phosphate kinase (EC 2.7.1.56), no gene assigned.
- H2O + Trehalose -> 2 D-Glucose in the vacuole. alpha,alpha-trehalase (vacuolar) (EC 3.2.1.28), no gene assigned.
- NAD+ + Glycerol <-> H+ + NADH + D-Glyceraldehyde in the cytoplasm. alcohol dehydrogenase (glycerol) (EC 1.1.1.21, 1.1.1.72), no gene assigned.
- H2O + Cytidine -> Cytosine + D-Ribose in the cytoplasm. Cytidine hydrolase (EC 3.2.2.3, 3.2.2.8), no gene assigned.
- H2O + D-Ribulose 5-phosphate -> Phosphate + D-ribulose in the cytoplasm. Ribulose 5-phosphatase, no gene assigned.